Histidine metabolism in Limosilactobacillus reuteri
Subsystem of Lactobacillus reuteri strain KLR2007 (Tjmoutinho/Lactobacillus), a genome-scale metabolic model of Limosilactobacillus reuteri. It holds 4 reactions and 4 genes.
The model file names no subsystems; reactions are grouped by the subsystem or pathway that their identifiers have in BiGG, VMH, KEGG or MetaCyc, so a group may be only a fragment of its pathway.

1. beta-Alanyl-N(pai)-methyl-L-histidine hydrolase, EC 3.4.13.20, 3.4.13.5
   H2O + Anserine <-> beta-Alanine + 1-Methylhistidine  (cytosol)
   Genes: 1598_._298_._peg_._1527

2. N-Formimino-L-glutamate formiminohydrolase, EC 3.5.3.8
   L-Glutamate + Formamide -> H2O + N-Formimino-L-glutamate  (cytosol)
   Genes: 1598_._298_._peg_._330

3. 5-Formiminotetrahydrofolate:L-glutamate N-formiminotransferase, EC 2.1.2.5
   L-Glutamate + 5-Formiminotetrahydrofolate <-> Tetrahydrofolate + N-Formimino-L-glutamate  (cytosol)
   Genes: 1598_._298_._peg_._1050

4. D-erythro-1-(Imidazol-4-yl)glycerol 3-phosphate hydro-lyase, EC 4.2.1.19
   D-erythro-imidazol-glycerol-phosphate -> H2O + imidazole acetol-phosphate  (cytosol)
   Genes: 1598_._298_._peg_._943

Genes: 1598_._298_._peg_._1527, 1598_._298_._peg_._330, 1598_._298_._peg_._943, 1598_._298_._peg_._1050